Carotenoid biosynthesis in Frankia alni (strain ACN14a)
Subsystem of Path2Models BMID000000141887, a genome-scale metabolic model of Frankia alni (strain ACN14a). It holds 3 reactions and 6 genes.
The model assigns no subsystems; reactions are grouped by the KEGG pathway of their KEGG reaction, so a group may be only a fragment of its pathway. Arrows are two-way because the pipeline did not curate directions.

- 2 Geranylgeranyl diphosphate <=> diphosphate(3-) + (1R,2R,3R)-prephytoene diphosphate in the intracellular. Geranylgeranyl-diphosphate:geranylgeranyl-diphosphate geranylgeranyltransferase (EC 2.5.1.32, 2.5.1.99), encoded by FRAAL1429 or FRAAL2154. KEGG R02065.
- diphosphate(3-) + 15-cis-phytoene <=> (1R,2R,3R)-prephytoene diphosphate in the intracellular. prephytoene diphosphate:geranylgeranyl-diphosphate geranylgeranyltransferase (EC 2.5.1.32), encoded by FRAAL1429 or FRAAL2154 or MetaCyc_GJ82_1402_MONOMER or MetaCyc_GJ82_1403_MONOMER or MetaCyc_GJ82_2121_MONOMER or MetaCyc_GJ82_5001_MONOMER. KEGG R04218.
- diphosphate(3-) + all-trans-phytoene <=> (1R,2R,3R)-prephytoene diphosphate in the intracellular. prephytoene diphosphate:geranylgeranyl-diphosphate geranylgeranyltransferase (EC 2.5.1.32, 2.5.1.99), encoded by FRAAL1429 or FRAAL2154 or MetaCyc_GJ82_1402_MONOMER or MetaCyc_GJ82_1403_MONOMER or MetaCyc_GJ82_2121_MONOMER or MetaCyc_GJ82_5001_MONOMER. KEGG R07270.

Genes: FRAAL1429, FRAAL2154, MetaCyc_GJ82_1402_MONOMER, MetaCyc_GJ82_1403_MONOMER, MetaCyc_GJ82_2121_MONOMER, MetaCyc_GJ82_5001_MONOMER